SRR9205712.asm1 (Gibbons-Lab/2021_microbiome_course_data): Stickland Reaction
Organism: an organism or community that the file does not name
4 reactions and 3 genes.
The model file names no subsystems; reactions are grouped by the subsystem or pathway that their identifiers have in BiGG, VMH, KEGG or MetaCyc, so a group may be only a fragment of its pathway.

reaction | equation | compartment | EC | gene rule | PMID
ILETA2: Branched-chain-amino-acid transaminase | (S)-3-Methyl-2-oxopentanoate + L-Glutamate ⇌ 2-Oxoglutarate + L-Isoleucine | cytosol | - | k141_67_30 | -
ALATA_D: D-alanine transaminase | 2-Oxoglutarate + D-Alanine ⇌ D-Glutamate + Pyruvate | cytosol | 2.6.1.21 | k141_3_362 | -
OIVD2E | (S)-3-Methyl-2-oxopentanoate + CoA + 4 H+ + NAD+ → CO2 + 2-methylbutanoyl-CoA + NADH | cytosol | - | - | -
VOR2bE | 3-Methyl-2-oxobutanoate + CoA + Oxidized ferredoxin → CO2 + Reduced ferredoxin + H+ + Isobutyryl-CoA | cytosol | - | k141_59_45 | -

Genes: k141_3_362, k141_67_30, k141_59_45